One subsystem of Automatically generated model for Zebrafish-Full-wt - Zebrafish-Full-wt (SimonLammmm/ad-pd-retinoid), a genome-scale metabolic model of an organism or community that the file does not name: 3 reactions.
The model file names no subsystems; reactions are grouped by the subsystem or pathway that their identifiers have in BiGG, VMH, KEGG or MetaCyc, so a group may be only a fragment of its pathway.

reaction | equation | compartment | EC | gene rule | PMID
carbonate hydro-lyase (carbon-dioxide-forming); [cytosol] | H+ + Bicarbonate → H2O + CO2 | cytoplasm | 4.2.1.1 | - | -
carbonate hydro-lyase (carbon-dioxide-forming); [plasma membrane] | H+ + Bicarbonate → H2O + CO2 | extracellular space | 4.2.1.1 | - | -
carbonate hydro-lyase (carbon-dioxide-forming); [mitochondria] | H+ + Bicarbonate → H2O + CO2 | mitochondrial matrix | 4.2.1.1 | - | -

Subsystem: Nitrogen metabolism